Path2Models BMID000000141985: Lysine degradation
Organism: Actinobacillus pleuropneumoniae serotype 3 (strain JL03)
4 reactions and 3 genes.
The model assigns no subsystems; reactions are grouped by the KEGG pathway of their KEGG reaction, so a group may be only a fragment of its pathway. Arrows are two-way because the pipeline did not curate directions.

reaction | equation | compartment | EC | gene rule | PMID
(S)-3-Hydroxybutanoyl-CoA:NAD+ oxidoreductase | H(+) + NADH(2-) + acetoacetyl-CoA(4-) <=> (S)-3-hydroxybutanoyl-CoA(4-) + NAD(+) | intracellular | 1.1.1.157, 1.1.1.211, 1.1.1.35 | APJL_0900 | -
(S)-3-Hydroxybutanoyl-CoA hydro-lyase | H2O + crotonoyl-CoA(4-) <=> (S)-3-hydroxybutanoyl-CoA(4-) | intracellular | 4.2.1.-, 4.2.1.116, 4.2.1.17, 4.2.1.55 | APJL_0900 | -
2-Oxoadipate:lipoamde 2-oxidoreductase(decarboxylating and acceptor-succinylating) | 2 H(+) + 2-oxoadipate(2-) + Enzyme N6-(lipoyl)lysine <=> CO(2) + [Dihydrolipoyllysine-residue succinyltransferase] S-glutaryldihydrolipoyllysine | intracellular | 1.2.4.2 | APJL_0482 | -
Glutaryl-CoA:dihydrolipoamide S-succinyltransferase | dihydrolipoylprotein + glutaryl-CoA(5-) <=> CoA + [Dihydrolipoyllysine-residue succinyltransferase] S-glutaryldihydrolipoyllysine | intracellular | 2.3.1.61 | APJL_0481 | -

Genes: APJL_0900, APJL_0482, APJL_0481